2026098.4 (emmamglass/bacterialvaginosis_interactions): Glycolysis / Gluconeogenesis
Organism: Bifidobacteriaceae bacterium NR026
17 reactions and 21 genes.
The model file names no subsystems; reactions are grouped by the subsystem or pathway that their identifiers have in BiGG, VMH, KEGG or MetaCyc, so a group may be only a fragment of its pathway.
The model names genes by KEGG entries, such as bths:CNY62_11350. These are probably homologs, not this organism's own genes.

1. 2-Phospho-D-glycerate 2,3-phosphomutase (rxn35234_c), EC 5.4.2.1, 5.4.2.11, 5.4.2.12
   3-Phosphoglycerate <-> 2-Phospho-D-glycerate  (cytosol)
   Genes: bths:CNY62_11350 or mib:UY43_C0001G0586 or bcho:BcFMB_06125 or roa:Pd630_LPD07389 or gvg:HMPREF0421_20538

2. 14-3-2-protein (rxn37953_c), EC 4.2.1.11
   2-Phospho-D-glycerate <-> H2O + Phosphoenolpyruvate  (cytosol)
   Genes: gvg:HMPREF0421_20718

3. ATP:pyruvate 2-O-phosphotransferase (rxn35242_c), EC 2.7.1.40
   ADP + Phosphoenolpyruvate + H+ <-> ATP + Pyruvate  (cytosol)
   Genes: gvg:HMPREF0421_20976

4. (S)-Lactate:NAD+ oxidoreductase (rxn34240_c), EC 1.1.1.27
   L-Lactate + NAD <-> NADH + Pyruvate + H+  (cytosol)
   Genes: gva:HMPREF0424_0663 or gvg:HMPREF0421_20527

5. pyruvate dehydrogenase E1 component alpha subunit (rxn31361_c), EC 1.2.4.1, 2.2.1.6, 4.1.1.1
   Pyruvate + TPP + H+ -> CO2 + 2-Hydroxyethyl-ThPP  (cytosol)
   Genes: gvg:HMPREF0421_20896

6. ALCOHOL-DEHYDROG-RXN (rxn38034_c), EC 1.1.1.1, 1.1.1.71
   Ethanol + NAD <-> NADH + H+ + Acetaldehyde  (cytosol)
   Genes: gvh:HMPREF9231_0240

7. Phosphoglucomutase (rxn33867_c), EC 5.4.2.2, 5.4.2.5
   Glucose-1-phosphate <-> D-glucose-6-phosphate  (cytosol)
   Genes: stur:STURON_00823 or gva:HMPREF0424_0298

8. Glucose-6-Phosphate Isomerase (rxn34220_c), EC 5.1.3.15, 5.3.1.9
   D-glucose-6-phosphate <-> beta-D-Glucose 6-phosphate  (cytosol)
   Genes: gvg:HMPREF0421_21223

9. Glucokinase (rxn33404_c), EC 2.7.1.1, 2.7.1.2
   ATP + beta-D-Glucose <-> ADP + H+ + beta-D-Glucose 6-phosphate  (cytosol)
   Genes: gvg:HMPREF0421_20174

10. Glucose-6-Phosphate Isomerase (rxn33486_c), EC 5.3.1.9
   beta-D-Glucose 6-phosphate <-> D-fructose-6-phosphate  (cytosol)
   Genes: gvg:HMPREF0421_21223

11. 1,6-Diphosphofructose aldolase (rxn38097_c), EC 4.1.2.13
   1,6-di-O-phosphonato-beta-D-fructofuranose <-> Glycerone-phosphate + Glyceraldehyde3-phosphate  (cytosol)
   Genes: gvg:HMPREF0421_20056

12. Triosephosphate Isomerase (rxn33035_c), EC 5.3.1.1
   Glyceraldehyde3-phosphate <-> Glycerone-phosphate  (cytosol)
   Genes: gvg:HMPREF0421_20768

13. 3-phosphoglyceraldehyde dehydrogenase (rxn38113_c), EC 1.2.1.12, 1.2.1.59
   NAD + Phosphate + Glyceraldehyde3-phosphate <-> NADH + H+ + 1,3-Bisphospho-D-glycerate  (cytosol)
   Genes: gvg:HMPREF0421_21168

14. 3-PGK (rxn38257_c), EC 2.7.2.3
   ATP + 3-Phosphoglycerate <-> 1,3-Bisphospho-D-glycerate + ADP  (cytosol)
   Genes: gvg:HMPREF0421_20767 or dsd:GD606_04755

15. Alpha-D-Glucose-1-Phosphate Phosphohydrolase (rxn15095_c), EC 3.1.3.10
   H2O + Glucose-1-phosphate -> Phosphate + ALPHA-D-GLUCOSE  (cytosol)
   Genes: gvh:HMPREF9231_1023

16. ATP:alpha-D-glucose 6-phosphotransferase (rxn38359_c), EC 2.7.1.1, 2.7.1.2
   ATP + ALPHA-D-GLUCOSE <-> ADP + H+ + 6-O-phosphonato-alpha-D-glucopyranose  (cytosol)
   Genes: gvg:HMPREF0421_20174

17. RXN-6182 (rxn38399_c), EC 5.3.1.9
   6-O-phosphonato-alpha-D-glucopyranose <-> 6-O-phosphonato-beta-D-fructofuranose  (cytosol)
   Genes: gvg:HMPREF0421_21223